Pathway: Microbial metabolism in diverse environments - Bacillus thuringiensis serovar thuringiensis IS5056
KEGG pathway btht01120
Organism: Bacillus thuringiensis serovar thuringiensis IS5056 (Prokaryotes > Bacteria > Bacilli > Bacillus)
The steps and any description are KEGG's general ones. This genome's genes are matched to them by orthology.
Only part of this genome's gene assignments is listed here.
Class: Pathway map

Pentose phosphate pathway, oxidative phase, glucose-6P => ribulose-5P (module M00006, complete in this genome)
1) beta-D-Glucose 6-phosphate <=> D-Glucono-1,5-lactone 6-phosphate. beta-D-Glucose 6-phosphate + NADP+ <=> D-Glucono-1,5-lactone 6-phosphate + NADPH + H+ (R02736, EC 1.1.1.363, 1.1.1.49). Catalysed by glucose-6-phosphate 1-dehydrogenase: H175_ch3358. Alternatively: beta-D-Glucose 6-phosphate + NAD+ <=> D-Glucono-1,5-lactone 6-phosphate + NADH + H+ (R10907, EC 1.1.1.363). Catalysed by glucose-6-phosphate 1-dehydrogenase: H175_ch3358.
2) D-Glucono-1,5-lactone 6-phosphate <=> 6-Phospho-D-gluconate. D-Glucono-1,5-lactone 6-phosphate + H2O <=> 6-Phospho-D-gluconate (R02035, EC 3.1.1.31). Catalysed by 6-phosphogluconolactonase: H175_ch3352.
3) 6-Phospho-D-gluconate <=> D-Ribulose 5-phosphate. 6-Phospho-D-gluconate + NADP+ <=> D-Ribulose 5-phosphate + CO2 + NADPH + H+ (R01528, EC 1.1.1.44). Catalysed by 6-phosphogluconate dehydrogenase: H175_ch3356. Alternatively: 6-Phospho-D-gluconate + NAD+ <=> D-Ribulose 5-phosphate + CO2 + NADH + H+ (R10221, EC 1.1.1.343). Catalysed by 6-phosphogluconate dehydrogenase: H175_ch3356.

Phosphate acetyltransferase-acetate kinase pathway, acetyl-CoA => acetate (module M00579, complete in this genome)
1) Acetyl-CoA <=> Acetyl phosphate. Acetyl-CoA + Orthophosphate <=> CoA + Acetyl phosphate (R00230, EC 2.3.1.8). Catalysed by phosphate acetyltransferase: H175_ch5518.
2) Acetyl phosphate <=> Acetate. ATP + Acetate <=> ADP + Acetyl phosphate (R00315, EC 2.7.2.1). Catalysed by acetate kinase: H175_ch4734.

Reductive citrate cycle (Arnon-Buchanan cycle) (module M00173, partly present)
1) Acetyl-CoA <=> Pyruvate. 2 Reduced ferredoxin + Acetyl-CoA + CO2 + 2 H+ <=> 2 Oxidized ferredoxin + Pyruvate + CoA (R01196, EC 1.2.7.11). Catalysed by 2-oxoglutarate/2-oxoacid ferredoxin oxidoreductase subunit alpha: H175_ch3777; 2-oxoglutarate/2-oxoacid ferredoxin oxidoreductase subunit beta: H175_ch3776.
2) Pyruvate <=> Phosphoenolpyruvate. Reaction R00199 or R00206.
3) Phosphoenolpyruvate <=> Oxaloacetate. Reaction R00345.
* Alternative to steps 2-3: Pyruvate <=> Oxaloacetate. ATP + Pyruvate + HCO3- <=> ADP + Orthophosphate + Oxaloacetate (R00344, EC 6.4.1.1). Catalysed by pyruvate carboxylase: H175_ch4015.
4) Oxaloacetate <=> (S)-Malate. (S)-Malate + NAD+ <=> Oxaloacetate + NADH + H+ (R00342, EC 1.1.1.37). Catalysed by malate dehydrogenase: H175_ch4686.
5) (S)-Malate <=> Fumarate. (S)-Malate <=> Fumarate + H2O (R01082, EC 4.2.1.2). Catalysed by fumarate hydratase, class I: H175_ch0411; fumarate hydratase, class II: H175_ch1667.
6) Fumarate <=> Succinate. Quinone + Succinate <=> Hydroquinone + Fumarate (R02164, EC 1.3.5.1). Catalysed by succinate dehydrogenase flavoprotein subunit: H175_ch4609; succinate dehydrogenase iron-sulfur subunit: H175_ch4608; succinate dehydrogenase cytochrome b subunit: H175_ch4610.
7) Succinate <=> Succinyl-CoA. ATP + Succinate + CoA <=> ADP + Orthophosphate + Succinyl-CoA (R00405, EC 6.2.1.5). Catalysed by succinyl-CoA synthetase alpha subunit: H175_ch3895; succinyl-CoA synthetase beta subunit: H175_ch3896.
8) Succinyl-CoA <=> 2-Oxoglutarate. 2 Reduced ferredoxin + Succinyl-CoA + CO2 + 2 H+ <=> 2 Oxidized ferredoxin + 2-Oxoglutarate + CoA (R01197, EC 1.2.7.11, 1.2.7.3). Catalysed by 2-oxoglutarate/2-oxoacid ferredoxin oxidoreductase subunit alpha: H175_ch3777; 2-oxoglutarate/2-oxoacid ferredoxin oxidoreductase subunit beta: H175_ch3776.
9) 2-Oxoglutarate <=> Isocitrate. Isocitrate + NADP+ <=> 2-Oxoglutarate + CO2 + NADPH + H+ (R00267, EC 1.1.1.42). Catalysed by isocitrate dehydrogenase: H175_ch4687.
10) Isocitrate <=> cis-Aconitate. Isocitrate <=> cis-Aconitate + H2O (R01900, EC 4.2.1.3). Catalysed by aconitate hydratase: H175_ch3621.
11) cis-Aconitate <=> Citrate. Citrate <=> cis-Aconitate + H2O (R01325, EC 4.2.1.3). Catalysed by aconitate hydratase: H175_ch3621.
12) Citrate <=> (3S)-Citryl-CoA. Reaction R01322.
13) (3S)-Citryl-CoA <=> Oxaloacetate + Acetyl-CoA. Reaction R00354.

Pentose phosphate pathway (Pentose phosphate cycle) (module M00004, partly present)
1) beta-D-Glucose 6-phosphate <=> D-Glucono-1,5-lactone 6-phosphate. Reaction R02736 (H175_ch3358), as in step 1 of module M00006. Alternatively: Reaction R10907 (H175_ch3358), as in step 1 of module M00006.
2) D-Glucono-1,5-lactone 6-phosphate <=> 6-Phospho-D-gluconate. Reaction R02035 (H175_ch3352), as in step 2 of module M00006.
3) 6-Phospho-D-gluconate <=> D-Ribulose 5-phosphate. Reaction R01528 (H175_ch3356), as in step 3 of module M00006. Alternatively: Reaction R10221 (H175_ch3356), as in step 3 of module M00006.
4) D-Ribulose 5-phosphate <=> D-Xylulose 5-phosphate. Reaction R01529.
5) From the product of step 3: D-Ribulose 5-phosphate <=> D-Ribose 5-phosphate. Reaction R01056.
6) D-Ribose 5-phosphate + D-Xylulose 5-phosphate <=> Sedoheptulose 7-phosphate + D-Glyceraldehyde 3-phosphate. Sedoheptulose 7-phosphate + D-Glyceraldehyde 3-phosphate <=> D-Ribose 5-phosphate + D-Xylulose 5-phosphate (R01641, EC 2.2.1.1). Catalysed by transketolase: H175_ch3357.
7) Sedoheptulose 7-phosphate + D-Glyceraldehyde 3-phosphate <=> D-Erythrose 4-phosphate + D-Fructose 6-phosphate. Reaction R08575.
8) D-Erythrose 4-phosphate + D-Xylulose 5-phosphate <=> D-Fructose 6-phosphate + D-Glyceraldehyde 3-phosphate. D-Fructose 6-phosphate + D-Glyceraldehyde 3-phosphate <=> D-Erythrose 4-phosphate + D-Xylulose 5-phosphate (R01067, EC 2.2.1.1). Catalysed by transketolase: H175_ch3357.
9) D-Fructose 6-phosphate <=> alpha-D-Glucose 6-phosphate. alpha-D-Glucose 6-phosphate <=> D-Fructose 6-phosphate (R13199, EC 5.3.1.9). Catalysed by glucose-6-phosphate isomerase: H175_ch4984.
10) alpha-D-Glucose 6-phosphate <=> beta-D-Glucose 6-phosphate (R02739, EC 5.3.1.9). Catalysed by glucose-6-phosphate isomerase: H175_ch4984.

Reductive pentose phosphate cycle (Calvin cycle) (module M00165, partly present)
1) CO2 + D-Ribulose 1,5-bisphosphate <=> 3-Phospho-D-glycerate. Reaction R00024.
2) 3-Phospho-D-glycerate <=> 3-Phospho-D-glyceroyl phosphate. ATP + 3-Phospho-D-glycerate <=> ADP + 3-Phospho-D-glyceroyl phosphate (R01512, EC 2.7.2.3). Catalysed by phosphoglycerate kinase: H175_ch5248.
3) 3-Phospho-D-glyceroyl phosphate <=> D-Glyceraldehyde 3-phosphate. D-Glyceraldehyde 3-phosphate + Orthophosphate + NAD+ <=> 3-Phospho-D-glyceroyl phosphate + NADH + H+ (R01061, EC 1.2.1.12, 1.2.1.59). Catalysed by glyceraldehyde 3-phosphate dehydrogenase (phosphorylating): H175_ch5249; glyceraldehyde-3-phosphate dehydrogenase (NAD(P)+) (phosphorylating): H175_ch4676. Alternatively: D-Glyceraldehyde 3-phosphate + Orthophosphate + NADP+ <=> 3-Phospho-D-glyceroyl phosphate + NADPH + H+ (R01063, EC 1.2.1.59). Catalysed by glyceraldehyde-3-phosphate dehydrogenase (NAD(P)+) (phosphorylating): H175_ch4676.
4) D-Glyceraldehyde 3-phosphate <=> Glycerone phosphate (R01015, EC 5.3.1.1). Catalysed by triosephosphate isomerase (TIM): H175_ch5247.
5) D-Glyceraldehyde 3-phosphate + Glycerone phosphate <=> D-Fructose 1,6-bisphosphate. D-Fructose 1,6-bisphosphate <=> Glycerone phosphate + D-Glyceraldehyde 3-phosphate (R01068, EC 4.1.2.13). Catalysed by fructose-bisphosphate aldolase, class II: H175_ch5464.
6) D-Fructose 1,6-bisphosphate <=> D-Fructose 6-phosphate. D-Fructose 1,6-bisphosphate + H2O <=> D-Fructose 6-phosphate + Orthophosphate (R00762, EC 3.1.3.11). Catalysed by fructose-1,6-bisphosphatase II: H175_ch5103, H175_ch5462.
7) D-Fructose 6-phosphate + D-Glyceraldehyde 3-phosphate <=> D-Erythrose 4-phosphate + D-Xylulose 5-phosphate. Reaction R01067 (H175_ch3357), as in step 8 of module M00004.
8) D-Erythrose 4-phosphate + Glycerone phosphate <=> Sedoheptulose 1,7-bisphosphate. Sedoheptulose 1,7-bisphosphate <=> Glycerone phosphate + D-Erythrose 4-phosphate (R01829, EC 4.1.2.13). Catalysed by fructose-bisphosphate aldolase, class II: H175_ch5464.
9) From the product of step 7: D-Erythrose 4-phosphate + D-Fructose 6-phosphate <=> Sedoheptulose 7-phosphate + D-Glyceraldehyde 3-phosphate. Reaction R08575.
10) From the product of step 8: Sedoheptulose 1,7-bisphosphate <=> Sedoheptulose 7-phosphate. Reaction R01845.
11) Sedoheptulose 7-phosphate + D-Glyceraldehyde 3-phosphate <=> D-Ribose 5-phosphate + D-Xylulose 5-phosphate. Reaction R01641 (H175_ch3357), as in step 6 of module M00004.
12) D-Ribose 5-phosphate <=> D-Ribulose 5-phosphate. Reaction R01056.
13) From the product of step 11: D-Xylulose 5-phosphate <=> D-Ribulose 5-phosphate. Reaction R01529.
14) D-Ribulose 5-phosphate <=> D-Ribulose 1,5-bisphosphate. Reaction R01523.

Dissimilatory nitrate reduction, nitrate => ammonia (module M00530, partly present)
1) Nitrate <=> Nitrite. Nitrite + Acceptor + H2O <=> Nitrate + Reduced acceptor (R00798, EC 1.7.99.-). Catalysed by nitrate reductase / nitrite oxidoreductase, alpha subunit: H175_ch2097; nitrate reductase / nitrite oxidoreductase, beta subunit: H175_ch2098; nitrate reductase gamma subunit: H175_ch2100. Alternatively: Nitrate + Hydroquinone <=> Nitrite + Quinone + H2O (R09497, EC 1.7.5.1). Catalysed by nitrate reductase / nitrite oxidoreductase, alpha subunit: H175_ch2097; nitrate reductase / nitrite oxidoreductase, beta subunit: H175_ch2098; nitrate reductase gamma subunit: H175_ch2100.
2) Nitrite <=> Ammonia. Ammonia + 3 NAD+ + 2 H2O <=> Nitrite + 3 NADH + 3 H+ (R00787, EC 1.7.1.4). Catalysed by nitrite reductase [NAD(P)H] small subunit: H175_ch2114.

Further reactions
* Acetyl-CoA <=> Malonyl-CoA. ATP + Acetyl-CoA + HCO3- <=> ADP + Orthophosphate + Malonyl-CoA (R00742, EC 6.4.1.2). Catalysed by acetyl-CoA carboxylase, biotin carboxylase subunit: H175_ch2510, H175_ch4266; acetyl-CoA carboxylase carboxyl transferase subunit alpha: H175_ch3034, H175_ch4694; acetyl-CoA carboxylase carboxyl transferase subunit beta: H175_ch4695; acetyl-CoA carboxylase biotin carboxyl carrier protein: H175_ch2511, H175_ch4267.
* (S)-Methylmalonyl-CoA <=> (R)-Methylmalonyl-CoA. (R)-Methylmalonyl-CoA <=> (S)-Methylmalonyl-CoA (R02765, EC 5.1.99.1). Catalysed by methylmalonyl-CoA/ethylmalonyl-CoA epimerase: H175_ch1803.
* (S)-3-Hydroxybutanoyl-CoA <=> Acetoacetyl-CoA. (S)-3-Hydroxybutanoyl-CoA + NAD+ <=> Acetoacetyl-CoA + NADH + H+ (R01975, EC 1.1.1.35). Catalysed by 3-hydroxyacyl-CoA dehydrogenase: H175_ch5148.
* Acetoacetyl-CoA <=> Acetyl-CoA. 2 Acetyl-CoA <=> CoA + Acetoacetyl-CoA (R00238, EC 2.3.1.16, 2.3.1.9). Catalysed by acetyl-CoA C-acetyltransferase: H175_ch3632, H175_ch4095, H175_ch5473; acetyl-CoA acyltransferase: H175_ch5147.
* Acetaldehyde <=> Acetyl-CoA. Acetaldehyde + CoA + NAD+ <=> Acetyl-CoA + NADH + H+ (R00228, EC 1.2.1.10). Catalysed by acetaldehyde dehydrogenase / alcohol dehydrogenase: Alcohol dehydrogenase (H175_ch4457).
* Acetoacetyl-CoA <=> (R)-3-Hydroxybutanoyl-CoA. (R)-3-Hydroxybutanoyl-CoA + NADP+ <=> Acetoacetyl-CoA + NADPH + H+ (R01977, EC 1.1.1.36). Catalysed by acetoacetyl-CoA reductase: H175_ch1261.
* (R)-3-Hydroxybutanoyl-CoA <=> Crotonoyl-CoA. (R)-3-Hydroxybutanoyl-CoA <=> Crotonoyl-CoA + H2O (R03027, EC 4.2.1.55). Catalysed by 3-hydroxybutyryl-CoA dehydratase: H175_ch1257, H175_ch3248.
* (2S)-Ethylmalonyl-CoA <=> (2R)-Ethylmalonyl-CoA (R09979, EC 5.1.99.1). Catalysed by methylmalonyl-CoA/ethylmalonyl-CoA epimerase: H175_ch1803.
* Oxaloacetate + Acetyl-CoA <=> Citrate. Citrate + CoA <=> Acetyl-CoA + H2O + Oxaloacetate (R00351, EC 2.3.3.1). Catalysed by citrate synthase: H175_ch2284, H175_ch4688.
* Isocitrate <=> Oxalosuccinate. Isocitrate + NADP+ <=> Oxalosuccinate + NADPH + H+ (R01899, EC 1.1.1.42). Catalysed by isocitrate dehydrogenase: H175_ch4687.
* Oxalosuccinate <=> 2-Oxoglutarate. Oxalosuccinate <=> 2-Oxoglutarate + CO2 (R00268, EC 1.1.1.42). Catalysed by isocitrate dehydrogenase: H175_ch4687.
* 2-Oxoglutarate <=> L-Glutamate. L-Glutamate + NADP+ + H2O <=> 2-Oxoglutarate + Ammonia + NADPH + H+ (R00248, EC 1.4.1.13). Catalysed by glutamate synthase (NADPH) large chain: H175_ch0455.
* 5-Aminopentanoate <=> 5-Oxopentanoate. 5-Aminopentanoate + 2-Oxoglutarate <=> 5-Oxopentanoate + L-Glutamate (R02274, EC 2.6.1.48). Catalysed by 4-aminobutyrate aminotransferase / (S)-3-amino-2-methylpropionate transaminase / 5-aminovalerate transaminase: H175_ch0301.
* 5-Oxopentanoate <=> Glutarate. 5-Oxopentanoate + NAD+ + H2O <=> Glutarate + NADH + H+ (R02401, EC 1.2.1.20). Catalysed by succinate-semialdehyde dehydrogenase / glutarate-semialdehyde dehydrogenase: H175_ch0303.
* L-Lysine <=> D-Lysine (R00460, EC 5.1.1.10). Catalysed by amino-acid racemase: H175_ch2174, H175_ch4854.
* Glycine <=> L-Serine. 5,10-Methylenetetrahydrofolate + Glycine + H2O <=> Tetrahydrofolate + L-Serine (R00945, EC 2.1.2.1). Catalysed by glycine hydroxymethyltransferase: H175_ch5445.
* Hydroxypyruvate <=> D-Glycerate. D-Glycerate + NAD+ <=> Hydroxypyruvate + NADH + H+ (R01388, EC 1.1.1.81). Catalysed by glyoxylate/hydroxypyruvate/2-ketogluconate reductase: H175_ch4989.
* D-Glycerate <=> 2-Phospho-D-glycerate. D-Glycerate + ATP <=> 2-Phospho-D-glycerate + ADP (R08572, EC 2.7.1.165). Catalysed by glycerate 2-kinase: H175_ch0149.
* 2-Phospho-D-glycerate <=> Phosphoenolpyruvate. 2-Phospho-D-glycerate <=> Phosphoenolpyruvate + H2O (R00658, EC 4.2.1.11). Catalysed by enolase 1/2/3: H175_ch5245.
* (3S)-3-Hydroxyadipyl-CoA <=> 3-Oxoadipyl-CoA. (3S)-3-Hydroxyadipyl-CoA + NAD+ <=> 3-Oxoadipyl-CoA + NADH + H+ (R06941, EC 1.1.1.157). Catalysed by 3-hydroxybutyryl-CoA dehydrogenase: H175_233p043, H175_ch5472.
* 3-Oxoadipyl-CoA <=> Succinyl-CoA. Succinyl-CoA + Acetyl-CoA <=> CoA + 3-Oxoadipyl-CoA (R00829, EC 2.3.1.16). Catalysed by acetyl-CoA acyltransferase: H175_ch5147.
* Acetate <=> Acetyl-CoA. ATP + Acetate + CoA <=> AMP + Diphosphate + Acetyl-CoA (R00235, EC 6.2.1.1). Catalysed by acetyl-CoA synthetase: H175_ch2515, H175_ch4742, H175_ch4760.
* Formate + Tetrahydrofolate <=> 10-Formyltetrahydrofolate. Tetrahydrofolate + Formate + ATP <=> ADP + Orthophosphate + 10-Formyltetrahydrofolate (R00943, EC 6.3.4.3). Catalysed by formate--tetrahydrofolate ligase: H175_ch2081.
* Coenzyme F420-0 <=> Coenzyme F420-1. Coenzyme F420-0 + GTP + L-Glutamate <=> Coenzyme F420-1 + GDP + Orthophosphate (R09399, EC 6.3.2.31). Catalysed by coenzyme F420-0:L-glutamate ligase / coenzyme F420-1:gamma-L-glutamate ligase: H175_107p019.
* Coenzyme F420-1 <=> Coenzyme F420. Coenzyme F420-1 + GTP + L-Glutamate <=> Coenzyme F420 + GDP + Orthophosphate (R09400, EC 6.3.2.34). Catalysed by coenzyme F420-0:L-glutamate ligase / coenzyme F420-1:gamma-L-glutamate ligase: H175_107p019.
* (2R)-3-Sulfolactate <=> 3-Sulfopyruvate. (2R)-3-Sulfolactate + NAD+ <=> 3-Sulfopyruvate + NADH + H+ (R07136, EC 1.1.1.37). Catalysed by malate dehydrogenase: H175_ch4686.
* L-Aspartate <=> 4-Phospho-L-aspartate. ATP + L-Aspartate <=> ADP + 4-Phospho-L-aspartate (R00480, EC 2.7.2.4). Catalysed by aspartate kinase: H175_ch1708, H175_ch3801.
* 4-Phospho-L-aspartate <=> L-Aspartate 4-semialdehyde. L-Aspartate 4-semialdehyde + Orthophosphate + NADP+ <=> 4-Phospho-L-aspartate + NADPH + H+ (R02291, EC 1.2.1.11). Catalysed by aspartate-semialdehyde dehydrogenase: H175_ch2359, H175_ch3802.
* Glycerone <=> Glycerone phosphate. ATP + Glycerone <=> ADP + Glycerone phosphate (R01011, EC 2.7.1.29). Catalysed by triose/dihydroxyacetone kinase / FAD-AMP lyase (cyclizing): H175_ch0925.
* D-Fructose 6-phosphate <=> D-Fructose 1,6-bisphosphate. ATP + D-Fructose 6-phosphate <=> ADP + D-Fructose 1,6-bisphosphate (R00756, EC 2.7.1.11). Catalysed by 6-phosphofructokinase 1: H175_ch4693.
* Oxaloacetate <=> Phosphoenolpyruvate. ATP + Oxaloacetate <=> ADP + Phosphoenolpyruvate + CO2 (R00341, EC 4.1.1.49). Catalysed by phosphoenolpyruvate carboxykinase (ATP): H175_ch4867.
* Sulfate <=> Adenylyl sulfate. ATP + Sulfate <=> Diphosphate + Adenylyl sulfate (R00529, EC 2.7.7.4). Catalysed by sulfate adenylyltransferase: H175_ch1368.
* Nitrite <=> Ammonia. Ammonia + 3 NADP+ + 2 H2O <=> Nitrite + 3 NADPH + 3 H+ (R00789, EC 1.7.1.4). Catalysed by nitrite reductase [NAD(P)H] small subunit: H175_ch2114.
* (S)-Malate <=> Oxaloacetate. (S)-Malate + Quinone <=> Oxaloacetate + Hydroquinone (R00361, EC 1.1.5.4). Catalysed by malate dehydrogenase (quinone): H175_ch3010.
* Acetaldehyde <=> Acetate. Acetaldehyde + NAD+ + H2O <=> Acetate + NADH + H+ (R00710, EC 1.2.1.3). Catalysed by aldehyde dehydrogenase (NAD+): H175_ch1230, H175_ch2874, H175_ch3556.
* Glycolate <=> Glyoxylate. Glycolate + NADP+ <=> Glyoxylate + NADPH + H+ (R00465, EC 1.1.1.79). Catalysed by glyoxylate/hydroxypyruvate/2-ketogluconate reductase: H175_ch4989.
* Glycolate <=> Glyoxylate. Glycolate + Oxygen <=> Glyoxylate + Hydrogen peroxide (R00475, EC 1.1.3.15). Catalysed by glycolate dehydrogenase FAD-linked subunit: H175_ch1242; glycolate dehydrogenase iron-sulfur subunit: H175_ch1241.
* Glycolate <=> Glyoxylate. Glycolate + Acceptor <=> Glyoxylate + Reduced acceptor (R00476, EC 1.1.99.14). Catalysed by glycolate dehydrogenase FAD-linked subunit: H175_ch1242; glycolate dehydrogenase iron-sulfur subunit: H175_ch1241.
* Succinate <=> Succinyl-CoA. Succinyl-CoA + Acetate <=> Acetyl-CoA + Succinate (R10343, EC 2.8.3.18). Catalysed by succinyl-CoA:acetate CoA-transferase: H175_ch1749.
* (S)-Malate <=> Glyoxylate. (S)-Malate + CoA <=> Acetyl-CoA + H2O + Glyoxylate (R00472, EC 2.3.3.9). Catalysed by malate synthase: H175_ch1077.
* Pyruvate <=> Phosphoenolpyruvate. ATP + Pyruvate <=> ADP + Phosphoenolpyruvate (R00200, EC 2.7.1.40). Catalysed by pyruvate kinase: H175_ch3303, H175_ch4692.
* Pyruvate <=> Acetyl-CoA. Pyruvate + CoA + NAD+ <=> Acetyl-CoA + CO2 + NADH + H+ (R00209, EC 1.2.1.104). Catalysed by pyruvate dehydrogenase E1 component subunit alpha: H175_ch4040; pyruvate dehydrogenase E1 component subunit beta: H175_ch4039; dihydrolipoyl dehydrogenase: H175_ch2814, H175_ch4037, H175_ch4245; pyruvate dehydrogenase E2 component (dihydrolipoyllysine-residue acetyltransferase): H175_ch2815, H175_ch4038.
* Pyruvate <=> Acetyl-CoA. Acetyl-CoA + Formate <=> CoA + Pyruvate (R00212, EC 2.3.1.54). Catalysed by formate C-acetyltransferase: H175_ch0433.
* Succinate semialdehyde <=> Succinate. Succinate semialdehyde + NAD+ + H2O <=> Succinate + NADH + H+ (R00713, EC 1.2.1.16). Catalysed by succinate-semialdehyde dehydrogenase / glutarate-semialdehyde dehydrogenase: H175_ch0303.
* Succinate semialdehyde <=> Succinate. Succinate semialdehyde + NADP+ + H2O <=> Succinate + NADPH + H+ (R00714, EC 1.2.1.16, 1.2.1.79). Catalysed by succinate-semialdehyde dehydrogenase / glutarate-semialdehyde dehydrogenase: H175_ch0303.
* (S)-3-Hydroxybutanoyl-CoA <=> Acetoacetyl-CoA. (S)-3-Hydroxybutanoyl-CoA + NADP+ <=> Acetoacetyl-CoA + NADPH + H+ (R01976, EC 1.1.1.157). Catalysed by 3-hydroxybutyryl-CoA dehydrogenase: H175_233p043, H175_ch5472.
* L-Glutamate <=> L-Glutamine. 2 L-Glutamate + NADP+ <=> L-Glutamine + 2-Oxoglutarate + NADPH + H+ (R00114, EC 1.4.1.13). Catalysed by glutamate synthase (NADPH) large chain: H175_ch0455.
* 2-Oxoglutarate <=> Succinyl-CoA. 2-Oxoglutarate + CoA + NAD+ <=> Succinyl-CoA + CO2 + NADH + H+ (R08549, EC 1.2.1.105). Catalysed by 2-oxoglutarate dehydrogenase E1 component: H175_ch1207; dihydrolipoyl dehydrogenase: H175_ch2814, H175_ch4037, H175_ch4245; 2-oxoglutarate dehydrogenase E2 component (dihydrolipoamide succinyltransferase): H175_ch1206.
* 4-Aminobutanoate <=> Succinate semialdehyde. 4-Aminobutanoate + 2-Oxoglutarate <=> Succinate semialdehyde + L-Glutamate (R01648, EC 2.6.1.19). Catalysed by 4-aminobutyrate aminotransferase / (S)-3-amino-2-methylpropionate transaminase / 5-aminovalerate transaminase: H175_ch0301.
* (S)-4-Amino-5-oxopentanoate <=> 5-Aminolevulinate. 5-Aminolevulinate <=> (S)-4-Amino-5-oxopentanoate (R02272, EC 5.4.3.8). Catalysed by glutamate-1-semialdehyde 2,1-aminomutase: H175_ch0456, H175_ch4544.
* Hydroxymethylbilane <=> Uroporphyrinogen III. Hydroxymethylbilane <=> Uroporphyrinogen III + H2O (R03165, EC 4.2.1.75). Catalysed by uroporphyrinogen III methyltransferase / synthase: H175_ch2113.
* Uroporphyrinogen III <=> Precorrin 2. 2 S-Adenosyl-L-methionine + Uroporphyrinogen III <=> 2 S-Adenosyl-L-homocysteine + Precorrin 2 (R03194, EC 2.1.1.107). Catalysed by uroporphyrinogen III methyltransferase / synthase: H175_ch2113.
* Isocitrate <=> Glyoxylate. Isocitrate <=> Succinate + Glyoxylate (R00479, EC 4.1.3.1). Catalysed by isocitrate/methylisocitrate lyase: H175_ch1078.
* 3-Phospho-D-glycerate <=> 3-Phosphonooxypyruvate. 3-Phospho-D-glycerate + NAD+ <=> 3-Phosphonooxypyruvate + NADH + H+ (R01513, EC 1.1.1.95). Catalysed by D-3-phosphoglycerate dehydrogenase / 2-oxoglutarate reductase: H175_ch3250.
* D-Glyceraldehyde 3-phosphate <=> 3-Phospho-D-glycerate. D-Glyceraldehyde 3-phosphate + NADP+ + H2O <=> 3-Phospho-D-glycerate + NADPH + H+ (R01058, EC 1.2.1.9). Catalysed by glyceraldehyde-3-phosphate dehydrogenase (NADP+): H175_ch0831.
* D-Lysine <=> 6-Amino-2-oxohexanoate. D-Lysine + 2-Oxo acid <=> 6-Amino-2-oxohexanoate + D-Amino acid (R02851, EC 2.6.1.21). Catalysed by D-alanine transaminase: H175_ch2207, H175_ch5351.
* L-Serine <=> O-Acetyl-L-serine. L-Serine + Acetyl-CoA <=> O-Acetyl-L-serine + CoA (R00586, EC 2.3.1.30). Catalysed by serine O-acetyltransferase: H175_ch0085.
* Hydrogen sulfide + O-Acetyl-L-serine <=> Acetate + L-Cysteine. O-Acetyl-L-serine + Hydrogen sulfide <=> L-Cysteine + Acetate (R00897, EC 2.5.1.47). Catalysed by cysteine synthase: H175_ch0063.
* L-Serine <=> 5,10-Methylenetetrahydromethanopterin. L-Serine + 5,6,7,8-Tetrahydromethanopterin <=> 5,10-Methylenetetrahydromethanopterin + Glycine + H2O (R09099, EC 2.1.2.1). Catalysed by glycine hydroxymethyltransferase: H175_ch5445.
* 2-Phospho-D-glycerate <=> 3-Phospho-D-glycerate (R01518, EC 5.4.2.11, 5.4.2.12). Catalysed by 2,3-bisphosphoglycerate-dependent phosphoglycerate mutase: H175_328p007, H175_ch1645, H175_ch2047, H175_ch2433, H175_ch3746, H175_ch5112; 2,3-bisphosphoglycerate-independent phosphoglycerate mutase: H175_ch5246.
* alpha-D-Glucose 6-phosphate <=> beta-D-Fructose 6-phosphate (R02740, EC 5.3.1.9). Catalysed by glucose-6-phosphate isomerase: H175_ch4984.
* Homogentisate <=> 4-Maleylacetoacetate. Homogentisate + Oxygen <=> 4-Maleylacetoacetate (R02519, EC 1.13.11.5). Catalysed by homogentisate 1,2-dioxygenase: H175_ch0216.
* Formate <=> CO2. Formate + NAD+ <=> H+ + CO2 + NADH (R00519, EC 1.17.1.9). Catalysed by formate dehydrogenase major subunit: H175_ch0515, H175_ch3575.
* D-Gluconic acid <=> 6-Phospho-D-gluconate. ATP + D-Gluconic acid <=> ADP + 6-Phospho-D-gluconate (R01737, EC 2.7.1.12). Catalysed by gluconokinase: H175_ch2223.
* D-Gluconic acid <=> 2-Keto-D-gluconic acid. D-Gluconic acid + NADP+ <=> 2-Keto-D-gluconic acid + NADPH + H+ (R01739, EC 1.1.1.215). Catalysed by glyoxylate/hydroxypyruvate/2-ketogluconate reductase: H175_ch4989.
* L-Aspartate 4-semialdehyde <=> (2S,4S)-4-Hydroxy-2,3,4,5-tetrahydrodipicolinate. L-Aspartate 4-semialdehyde + Pyruvate <=> (2S,4S)-4-Hydroxy-2,3,4,5-tetrahydrodipicolinate + H2O (R10147, EC 4.3.3.7). Catalysed by 4-hydroxy-tetrahydrodipicolinate synthase: H175_328p284, H175_ch2875, H175_ch3800.
* 3-Hydroxypimeloyl-CoA <=> 3-Oxopimeloyl-CoA. 3-Hydroxypimeloyl-CoA + NAD+ <=> 3-Oxopimeloyl-CoA + NADH + H+ (R05305, EC 1.1.1.35). Catalysed by 3-hydroxyacyl-CoA dehydrogenase: H175_ch5148.
* 3-Oxopimeloyl-CoA <=> Glutaryl-CoA. 3-Oxopimeloyl-CoA + CoA <=> Glutaryl-CoA + Acetyl-CoA (R05586, EC 2.3.1.16). Catalysed by acetyl-CoA acyltransferase: H175_ch5147.
* Ammonia <=> L-Glutamine. ATP + L-Glutamate + Ammonia <=> ADP + Orthophosphate + L-Glutamine (R00253, EC 6.3.1.2). Catalysed by glutamine synthetase: H175_ch3700.
* Acrylic acid <=> Acrylamide. Acrylic acid + Ammonia <=> Acrylamide + H2O (R05551, EC 3.5.1.4). Catalysed by amidase: H175_ch1898, H175_ch2041, H175_ch2567.
* 3'-Phosphoadenylyl sulfate <=> Adenylyl sulfate. 3'-Phosphoadenylyl sulfate + H2O <=> Adenylyl sulfate + Orthophosphate (R00508, EC 3.1.3.7). Catalysed by bifunctional oligoribonuclease and PAP phosphatase NrnA: H175_ch4701.
* O-Succinyl-L-homoserine + Hydrogen sulfide <=> L-Homocysteine + Succinate (R01288, EC 2.5.1.48). Catalysed by cystathionine gamma-synthase: H175_ch4343.
* Carbamoyl phosphate <=> Ammonia + CO2. ATP + Ammonia + HCO3- <=> ADP + Carbamoyl phosphate + H2O (R00150, EC 2.7.2.2). Catalysed by carbamate kinase: H175_ch0353.
* D-Glucose 1-phosphate <=> UDP-glucose. UTP + D-Glucose 1-phosphate <=> Diphosphate + UDP-glucose (R00289, EC 2.7.7.9). Catalysed by UTP--glucose-1-phosphate uridylyltransferase: H175_328p209, H175_ch5004, H175_ch5402.
* UDP-glucose <=> UDP-glucuronate. UDP-glucose + H2O + 2 NAD+ <=> UDP-glucuronate + 2 NADH + 2 H+ (R00286, EC 1.1.1.22). Catalysed by UDPglucose 6-dehydrogenase: H175_107p028, H175_328p210, H175_ch5314.
* Ethanol <=> Acetaldehyde. Ethanol + NAD+ <=> Acetaldehyde + NADH + H+ (R00754, EC 1.1.1.1). Catalysed by alcohol dehydrogenase: H175_ch2557, H175_ch3489; acetaldehyde dehydrogenase / alcohol dehydrogenase: Alcohol dehydrogenase; alcohol dehydrogenase, propanol-preferring: H175_ch2218.
* D-Fructose 1-phosphate <=> Glycerone phosphate. D-Fructose 1-phosphate <=> Glycerone phosphate + D-Glyceraldehyde (R02568, EC 4.1.2.13). Catalysed by fructose-bisphosphate aldolase, class II: H175_ch5464.
* beta-D-Glucose <=> D-Glucono-1,5-lactone. beta-D-Glucose + NAD+ <=> D-Glucono-1,5-lactone + NADH + H+ (R01520, EC 1.1.1.47). Catalysed by glucose 1-dehydrogenase: H175_ch4816.
* beta-D-Glucose <=> D-Glucono-1,5-lactone. beta-D-Glucose + NADP+ <=> D-Glucono-1,5-lactone + NADPH + H+ (R01521, EC 1.1.1.47). Catalysed by glucose 1-dehydrogenase: H175_ch4816.
* beta-D-Glucose <=> beta-D-Glucose 6-phosphate. ATP + beta-D-Glucose <=> ADP + beta-D-Glucose 6-phosphate (R01600, EC 2.7.1.2). Catalysed by glucokinase: H175_ch4350.
* alpha-D-Glucose <=> alpha-D-Glucose 6-phosphate. ATP + alpha-D-Glucose <=> ADP + alpha-D-Glucose 6-phosphate (R01786, EC 2.7.1.2). Catalysed by glucokinase: H175_ch4350.
* D-Glucose 1-phosphate <=> alpha-D-Glucose 6-phosphate (R00959, EC 5.4.2.2). Catalysed by phosphoglucomutase: H175_ch5005.
* Butanal <=> Butanoyl-CoA. Butanal + CoA + NAD+ <=> Butanoyl-CoA + NADH + H+ (R01172, EC 1.2.1.10). Catalysed by acetaldehyde dehydrogenase / alcohol dehydrogenase: Alcohol dehydrogenase.
* Butanoyl-CoA <=> Crotonoyl-CoA. Butanoyl-CoA + FAD <=> FADH2 + Crotonoyl-CoA (R01175, EC 1.3.8.1). Catalysed by butyryl-CoA dehydrogenase: H175_ch5470.
* O-Phospho-L-homoserine <=> L-Threonine. O-Phospho-L-homoserine + H2O <=> L-Threonine + Orthophosphate (R01466, EC 4.2.3.1). Catalysed by threonine synthase: H175_ch1948.
* L-Homoserine <=> L-Aspartate 4-semialdehyde. L-Homoserine + NAD+ <=> L-Aspartate 4-semialdehyde + NADH + H+ (R01773, EC 1.1.1.3). Catalysed by homoserine dehydrogenase: H175_ch1947, H175_ch2581, H175_ch5535.
* L-Homoserine <=> L-Aspartate 4-semialdehyde. L-Homoserine + NADP+ <=> L-Aspartate 4-semialdehyde + NADPH + H+ (R01775, EC 1.1.1.3). Catalysed by homoserine dehydrogenase: H175_ch1947, H175_ch2581, H175_ch5535.
* L-Homoserine <=> O-Succinyl-L-homoserine. Succinyl-CoA + L-Homoserine <=> CoA + O-Succinyl-L-homoserine (R01777, EC 2.3.1.46). Catalysed by homoserine O-acetyltransferase/O-succinyltransferase: H175_ch4831.
* (S)-Lactate <=> Pyruvate. (S)-Lactate + NAD+ <=> Pyruvate + NADH + H+ (R00703, EC 1.1.1.27). Catalysed by L-lactate dehydrogenase: H175_ch1901, H175_ch4980, H175_ch5140.
* N-Succinyl-LL-2,6-diaminoheptanedioate <=> LL-2,6-Diaminoheptanedioate. N-Succinyl-LL-2,6-diaminoheptanedioate + H2O <=> Succinate + LL-2,6-Diaminoheptanedioate (R02734, EC 3.5.1.18). Catalysed by succinyl-diaminopimelate desuccinylase: H175_ch4804.
* LL-2,6-Diaminoheptanedioate <=> meso-2,6-Diaminoheptanedioate (R02735, EC 5.1.1.7). Catalysed by diaminopimelate epimerase: H175_ch5078.
* meso-2,6-Diaminoheptanedioate <=> L-Lysine. meso-2,6-Diaminoheptanedioate <=> L-Lysine + CO2 (R00451, EC 4.1.1.20). Catalysed by diaminopimelate decarboxylase: H175_ch1365.
* D-Fructose <=> D-Fructose 1-phosphate. Protein N(pi)-phospho-L-histidine + D-Fructose <=> Protein histidine + D-Fructose 1-phosphate (R03232, EC 2.7.1.202). Catalysed by fructose PTS system EIIBC or EIIC component: H175_ch3715.
* 3-Hydroxy-3-(4-methylpent-3-en-1-yl)glutaryl-CoA <=> 7-Methyl-3-oxo-6-octenoyl-CoA. 3-Hydroxy-3-(4-methylpent-3-en-1-yl)glutaryl-CoA <=> 7-Methyl-3-oxo-6-octenoyl-CoA + Acetate (R08090, EC 4.1.3.4). Catalysed by hydroxymethylglutaryl-CoA lyase: H175_ch2512.
* 7-Methyl-3-oxo-6-octenoyl-CoA <=> 5-Methylhex-4-enoyl-CoA + Acetyl-CoA. 7-Methyl-3-oxo-6-octenoyl-CoA + CoA <=> 5-Methylhex-4-enoyl-CoA + Acetyl-CoA (R08091, EC 2.3.1.16). Catalysed by acetyl-CoA acyltransferase: H175_ch5147.
* 5-Methyl-3-oxo-4-hexenoyl-CoA <=> 3-Methylcrotonyl-CoA. 5-Methyl-3-oxo-4-hexenoyl-CoA + CoA <=> 3-Methylcrotonyl-CoA + Acetyl-CoA (R08095, EC 2.3.1.16). Catalysed by acetyl-CoA acyltransferase: H175_ch5147.
* 2-Aminoethylphosphonate <=> Phosphonoacetaldehyde. 2-Aminoethylphosphonate + Pyruvate <=> Phosphonoacetaldehyde + L-Alanine (R04152, EC 2.6.1.37). Catalysed by 2-aminoethylphosphonate-pyruvate transaminase: H175_ch1271.
* O-Phospho-L-serine <=> 3-Phosphonooxypyruvate. O-Phospho-L-serine + 2-Oxoglutarate <=> 3-Phosphonooxypyruvate + L-Glutamate (R04173, EC 2.6.1.52). Catalysed by phosphoserine aminotransferase: H175_ch3251.
* 2,3,4,5-Tetrahydrodipicolinate <=> (2S,4S)-4-Hydroxy-2,3,4,5-tetrahydrodipicolinate. 2,3,4,5-Tetrahydrodipicolinate + NAD+ + H2O <=> (2S,4S)-4-Hydroxy-2,3,4,5-tetrahydrodipicolinate + NADH + H+ (R04198, EC 1.17.1.8). Catalysed by 4-hydroxy-tetrahydrodipicolinate reductase: H175_ch1477.
* 2,3,4,5-Tetrahydrodipicolinate <=> (2S,4S)-4-Hydroxy-2,3,4,5-tetrahydrodipicolinate. 2,3,4,5-Tetrahydrodipicolinate + NADP+ + H2O <=> (2S,4S)-4-Hydroxy-2,3,4,5-tetrahydrodipicolinate + NADPH + H+ (R04199, EC 1.17.1.8). Catalysed by 4-hydroxy-tetrahydrodipicolinate reductase: H175_ch1477.
* N-Succinyl-LL-2,6-diaminoheptanedioate <=> N-Succinyl-2-L-amino-6-oxoheptanedioate. N-Succinyl-LL-2,6-diaminoheptanedioate + 2-Oxoglutarate <=> N-Succinyl-2-L-amino-6-oxoheptanedioate + L-Glutamate (R04475, EC 2.6.1.17). Catalysed by acetylornithine/N-succinyldiaminopimelate aminotransferase: H175_ch3055, H175_ch4212.
* Chloroacetaldehyde <=> Chloroacetic acid. Chloroacetaldehyde + NAD+ + H2O <=> Chloroacetic acid + NADH + H+ (R05286, EC 1.2.1.3). Catalysed by aldehyde dehydrogenase (NAD+): H175_ch1230, H175_ch2874, H175_ch3556.
* Chloroacetic acid <=> Glycolate. Chloroacetic acid + H2O <=> Glycolate + Hydrochloric acid (R05287, EC 3.8.1.2). Catalysed by 2-haloacid dehalogenase: H175_ch3314, H175_ch5540.
* trans-3-Chloro-2-propene-1-ol <=> trans-3-Chloroallyl aldehyde. trans-3-Chloro-2-propene-1-ol + NAD+ <=> trans-3-Chloroallyl aldehyde + NADH + H+ (R05233, EC 1.1.1.1). Catalysed by alcohol dehydrogenase: H175_ch2557, H175_ch3489; acetaldehyde dehydrogenase / alcohol dehydrogenase: Alcohol dehydrogenase; alcohol dehydrogenase, propanol-preferring: H175_ch2218.
* trans-3-Chloroallyl aldehyde <=> trans-3-Chloroacrylic acid. trans-3-Chloroallyl aldehyde + H2O <=> trans-3-Chloroacrylic acid + 2 H+ (R05237, EC 1.2.1.3). Catalysed by aldehyde dehydrogenase (NAD+): H175_ch1230, H175_ch2874, H175_ch3556.
* cis-3-Chloro-2-propene-1-ol <=> cis-3-Chloroallyl aldehyde. cis-3-Chloro-2-propene-1-ol + NAD+ <=> cis-3-Chloroallyl aldehyde + NADH + H+ (R05234, EC 1.1.1.1). Catalysed by alcohol dehydrogenase: H175_ch2557, H175_ch3489; acetaldehyde dehydrogenase / alcohol dehydrogenase: Alcohol dehydrogenase; alcohol dehydrogenase, propanol-preferring: H175_ch2218.
* cis-3-Chloroallyl aldehyde <=> cis-3-Chloroacrylic acid. cis-3-Chloroallyl aldehyde + H2O <=> cis-3-Chloroacrylic acid + 2 H+ (R05238, EC 1.2.1.3). Catalysed by aldehyde dehydrogenase (NAD+): H175_ch1230, H175_ch2874, H175_ch3556.
* Benzoylacetyl-CoA <=> Benzoyl-CoA. Benzoylacetyl-CoA + CoA <=> Benzoyl-CoA + Acetyl-CoA (R05506, EC 2.3.1.16). Catalysed by acetyl-CoA acyltransferase: H175_ch5147.
* 1-Hydroxymethylnaphthalene <=> 1-Naphthaldehyde. 1-Hydroxymethylnaphthalene + NAD+ <=> 1-Naphthaldehyde + NADH + H+ (R06917, EC 1.1.1.1). Catalysed by alcohol dehydrogenase: H175_ch2557, H175_ch3489; acetaldehyde dehydrogenase / alcohol dehydrogenase: Alcohol dehydrogenase; alcohol dehydrogenase, propanol-preferring: H175_ch2218.
* (2-Naphthyl)methanol <=> 2-Naphthaldehyde. (2-Naphthyl)methanol + NAD+ <=> 2-Naphthaldehyde + NADH + H+ (R06927, EC 1.1.1.1). Catalysed by alcohol dehydrogenase: H175_ch2557, H175_ch3489; acetaldehyde dehydrogenase / alcohol dehydrogenase: Alcohol dehydrogenase; alcohol dehydrogenase, propanol-preferring: H175_ch2218.
* 2-Phenylacetamide <=> Phenylacetic acid. 2-Phenylacetamide + H2O <=> Phenylacetic acid + Ammonia (R02540, EC 3.5.1.4). Catalysed by amidase: H175_ch1898, H175_ch2041, H175_ch2567.
* 3-Hydroxy-5-oxohexanoate <=> 3-Hydroxy-5-oxohexanoyl-CoA. 3-Hydroxy-5-oxohexanoate + Acetyl-CoA <=> 3-Hydroxy-5-oxohexanoyl-CoA + Acetate (R07832, EC 2.8.3.8). Catalysed by acetate CoA/acetoacetate CoA-transferase alpha subunit: H175_ch2246; acetate CoA/acetoacetate CoA-transferase beta subunit: H175_ch2247.
* Benzamide <=> Benzoate. Benzamide + H2O <=> Benzoate + Ammonia (R05590, EC 3.5.1.4). Catalysed by amidase: H175_ch1898, H175_ch2041, H175_ch2567.
* 3,24-Dioxocholest-4-en-26-oyl-CoA <=> 3-Oxochol-4-en-24-oyl-CoA. 3,24-Dioxocholest-4-en-26-oyl-CoA + CoA <=> 3-Oxochol-4-en-24-oyl-CoA + Propanoyl-CoA (R13467, EC 2.3.1.16). Catalysed by acetyl-CoA acyltransferase: H175_ch5147.
* 3,22-Dioxochol-4-en-24-oyl-CoA <=> 3-Oxopregnene-20-carboxyl-CoA. 3,22-Dioxochol-4-en-24-oyl-CoA + CoA <=> 3-Oxopregnene-20-carboxyl-CoA + Acetyl-CoA (R13471, EC 2.3.1.16). Catalysed by acetyl-CoA acyltransferase: H175_ch5147.
* 3-[(3aS,4S,5R,7aS)-5-Hydroxy-7a-methyl-1-oxooctahydro-1H-inden-4-yl]-3-oxopropanoyl-CoA <=> (3aS,4S,5R,7aS)-5-Hydroxy-7a-methyl-1-oxooctahydro-1H-indene-4-carboxyl-CoA + Acetyl-CoA. 3-[(3aS,4S,5R,7aS)-5-Hydroxy-7a-methyl-1-oxooctahydro-1H-inden-4-yl]-3-oxopropanoyl-CoA + CoA <=> (3aS,4S,5R,7aS)-5-Hydroxy-7a-methyl-1-oxooctahydro-1H-indene-4-carboxyl-CoA + Acetyl-CoA (R13479, EC 2.3.1.16). Catalysed by acetyl-CoA acyltransferase: H175_ch5147.
* 9-Carboxy-6-methyl-3,7-dioxononanoyl-CoA <=> 7-Carboxy-4-methyl-5-oxoheptanoyl-CoA. 9-Carboxy-6-methyl-3,7-dioxononanoyl-CoA + CoA <=> 7-Carboxy-4-methyl-5-oxoheptanoyl-CoA + Acetyl-CoA (R13483, EC 2.3.1.16). Catalysed by acetyl-CoA acyltransferase: H175_ch5147.

Modules complete in this genome
* Pentose phosphate pathway, oxidative phase, glucose-6P => ribulose-5P (M00006)
* Pentose phosphate pathway, non-oxidative phase, fructose-6P => ribose-5P (M00007)
* Phosphate acetyltransferase-acetate kinase pathway, acetyl-CoA => acetate (M00579)
* Methylcitrate cycle (M00982)

Related pathways
* Glycolysis / Gluconeogenesis; Citrate cycle (TCA cycle); Pentose phosphate pathway; Fructose and mannose metabolism; Ascorbate and aldarate metabolism; Purine metabolism; Glycine, serine and threonine metabolism; Lysine biosynthesis; Lysine degradation; Tyrosine metabolism; Phenylalanine metabolism; Chlorocyclohexane and chlorobenzene degradation; Benzoate degradation; Phosphonate and phosphinate metabolism; Inositol phosphate metabolism; Pyruvate metabolism; Xylene degradation; Chloroalkane and chloroalkene degradation; Naphthalene degradation; Aminobenzoate degradation; Glyoxylate and dicarboxylate metabolism; Nitrotoluene degradation; Styrene degradation; Methane metabolism; Carbon fixation by Calvin cycle; Other carbon fixation pathways; Vitamin B6 metabolism; Nicotinate and nicotinamide metabolism; Pinene, camphor and geraniol degradation; Nitrogen metabolism; Sulfur metabolism
